Others in Salmonella enterica subsp enterica serovar Agona str 38 O 03
Subsystem of AGORA2 Salmonella enterica subsp enterica serovar Agona str 38 O 03, a genome-scale metabolic model of Salmonella enterica subsp enterica serovar Agona str 38 O 03, version 2.01. It holds 6 reactions and 8 genes.

reaction | equation | compartment | EC | gene rule | PMID
DHBS: 2,3-dihydroxybenzoate adenylate synthase | 2,3-Dihydroxybenzoate + ATP + H+ -> (2,3-Dihydroxybenzoyl)adenylate + Diphosphate | cytosol | 2.7.7.58 | SA38_RS08825 | -
PARGIH: Protein arginine iminohydrolase | L-Arginyl-Protein + H2O + H+ <-> Ammonium + Protein L-citrulline | cytosol | - | SA38_RS19725 | -
PRODTHLOX: NADPH protein-disulfide oxidoreductase | NADP+ + Protein dithiol <-> H+ + NADPH + Protein disulfide | cytosol | - | SA38_RS12150 | -
TCBO: Tricarballylate oxidase | Ubiquinone-8 + Tricarballylate -> cis-Aconitate + Ubiquinol-8 | cytosol | - | SA38_RS18805 and SA38_RS18810 | -
TPRDPCOAS: triphosphoribosyl-dephospho-CoA synthase | ATP + Dephospho-CoA + H+ <-> Adenine + 2-(5-triphosphoribosyl)-3-dephospho-CoA | cytosol | - | SA38_RS21655 or WP_000706208.1 | -
TRDOXOX: Peptide-methionine thioredoxin-disulfide S-oxidoreductase | H2O + Peptide-L-methionine + Oxidized thioredoxin <-> Peptide-L-methionine (R)-S-oxide + Reduced thioredoxin | cytosol | - | SA38_RS26075 | -

Genes: SA38_RS08825, SA38_RS19725, SA38_RS12150, SA38_RS18805, SA38_RS18810, SA38_RS21655, WP_000706208.1, SA38_RS26075